One subsystem of AGORA2 Helicobacter pylori GAM120Ai, a genome-scale metabolic model of Helicobacter pylori GAM120Ai, version 2.01: 10 reactions and 11 genes.
Reactions are grouped by the subsystem they have in other AGORA2 strains.

reaction | equation | compartment | EC | gene rule | PMID
Phosphoacetylglucosamine Mutase | N-acetyl-D-glucosamine 6-phosphate(2-) <=> N-Acetyl-D-glucosamine 1-phosphate | cytoplasm | 5.4.2.3 | HMPREF1401_RS09970 or WP_001938825.1 | -
UDP-N-Acetylglucosamine Diphosphorylase | N-Acetyl-D-glucosamine 1-phosphate + H+ + UTP => Diphosphate + UDP-N-acetyl-alpha-D-glucosamine(2-) | cytoplasm | 2.7.7.23 | 1159029.3.905_5_4.peg | -
UDP-N-Acetylglucosamine 4-Epimerase | UDP-N-acetyl-alpha-D-glucosamine(2-) <=> UDP-N-acetyl-D-galactosamine(2-) | cytoplasm | 5.1.3.7 | HMPREF1401_RS02795 | -
UDP-N-acetylglucosamine acyltransferase | (R)-3-Hydroxytetradecanoyl-[acyl-carrier protein] + UDP-N-acetyl-alpha-D-glucosamine(2-) <=> acyl carrier protein + UDP-3-O-(3-hydroxytetradecanoyl)-N-acetylglucosamine | cytoplasm | 2.3.1.129 | WP_001938927.1 or HMPREF1401_RS10535 | -
UDP-N-acetylglucosamine 1-carboxyvinyltransferase (EC 2.5.1.7) | Phosphoenolpyruvate + UDP-N-acetyl-alpha-D-glucosamine(2-) <=> phosphate + UDP-N-acetyl-3-O-(1-carboxyvinyl)-D-glucosamine | cytoplasm | 2.5.1.7 | HMPREF1401_RS08925 or WP_001938640.1 | -
N-Acetylneuraminate 9-Phosphate Pyruvate-Lyase (Pyruvate-Phosphorylating) | N-acetyl-D-mannosamine 6-phosphate(2-) + H2O + Phosphoenolpyruvate => N-Acetylneuraminate 9-phosphate + phosphate | cytoplasm | 2.5.1.57 | WP_000655127.1 | -
N-acetylneuraminate synthase | N-acetyl-D-mannosamine + H2O + Phosphoenolpyruvate => N-acetylneuraminate + phosphate | cytoplasm | 2.5.1.56, 4.1.3.19 | WP_000655127.1 | -
CMP Sialic Acid Synthase | N-acetylneuraminate + CTP => CMP-N-acetyl-beta-neuraminate(2-) + Diphosphate | cytoplasm | 2.7.7.43 | HMPREF1401_RS06510 | -
UDPglucosamine 4-epimerase | UDP-glucosamine <=> UDP-galactosamine | cytoplasm | - | HMPREF1401_RS02795 | -
Glutamine-Fructose-6-Phosphate Transaminase | D-Fructose 6-phosphate + L-glutamine => D-Glucosamine 6-phosphate + L-glutamate | cytoplasm | 2.6.1.16 | 1159029.3.1389.peg | -

Subsystem: Aminosugar metabolism